Cardiolipin Biosynthesis CL(18:4(6Z,9Z,12Z,15Z)/16:1(9Z)/18:1(9Z)/20:5(5Z,8Z,11Z,14Z,17Z)) (SMP0659839)

Organism: Rattus norvegicus
Category: Metabolite Pathway / Metabolic

Summary
Cardiolipin (CL) is an important component of the inner mitochondrial membrane where it constitutes about 20% of the total lipid composition. It is essential for the optimal function of numerous enzymes that are involved in mitochondrial energy metabolism (Wikipedia). Cardiolipin biosynthesis occurs mainly in the mitochondria, but there also exists an alternative synthesis route for CDP-diacylglycerol that takes place in the endoplasmic reticulum. This second route may supplement this pathway. All membrane-localized enzymes are coloured dark green in the image. First, dihydroxyacetone phosphate (or glycerone phosphate) from glycolysis is used by the cytosolic enzyme glycerol-3-phosphate dehydrogenase [NAD(+)] to synthesize sn-glycerol 3-phosphate. Second, the mitochondrial outer membrane enzyme glycerol-3-phosphate acyltransferase esterifies an acyl-group to the sn-1 position of sn-glycerol 3-phosphate to form 1-acyl-sn-glycerol 3-phosphate (lysophosphatidic acid or LPA). Third, the enzyme 1-acyl-sn-glycerol-3-phosphate acyltransferase converts LPA into phosphatidic acid (PA or 1,2-diacyl-sn-glycerol 3-phosphate) by esterifying an acyl-group to the sn-2 position of the glycerol backbone. PA is then transferred to the inner mitochondrial membrane to continue cardiolipin synthesis. Fourth, magnesium-dependent phosphatidate cytidylyltransferase catalyzes the conversion of PA into CDP-diacylglycerol. Fifth, CDP-diacylglycerol--glycerol-3-phosphate 3-phosphatidyltransferase synthesizes phosphatidylglycerophosphate (PGP). Sixth, phosphatidylglycerophosphatase and protein-tyrosine phosphatase dephosphorylates PGP to form phosphatidylglycerol (PG). Last, cardiolipin synthase catalyzes the synthesis of cardiolipin by transferring a phosphatidyl group from a second CDP-diacylglycerol to PG. It requires a divalent metal cation cofactor.

References
PMID 15057822, PMID 22673903, PMID 15489334, PMID 15632090